AGORA2 Bacillus cereus VD048: Arginine and proline metabolism
Organism: Bacillus cereus VD048
48 reactions and 87 genes.

- 5-Deoxyadenosine + H2O -> 5-deoxyribose + Adenine in the cytosol. 5-deoxyadenosine nuclosidase, no gene assigned.
- N(2)-acetyl-L-ornithine + Carbamoyl phosphate -> N-Acetyl-L-citrulline + phosphate in the cytosol. N-acetylornithine carbamoyltransferase (EC 2.1.3.9), encoded by WP_002087884.1 or IIG_RS06355. MetaNetX MNXR8742.
- N(2)-acetyl-L-ornithine + 2-Oxoglutarate <-> 2-acetamido-5-oxopentanoate + L-glutamate in the cytosol. acetylornithine transaminase (EC 2.6.1.11), encoded by 1053226.3.745_7.peg. MetaNetX MNXR30610.
- ATP + L-glutamate -> ADP + L-Glutamate 5-phosphate in the cytosol. glutamate 5-kinase (EC 2.7.2.11), encoded by 1053226.3.1983.peg. MetaNetX MNXR32778.
- L-Glutamate 5-phosphate + H+ + NADPH <-> L-Glutamate 5-semialdehyde + NADP+ + phosphate in the cytosol. Glutamate-5-semialdehyde dehydrogenase, reversible (EC 1.2.1.41), encoded by 1053226.3.1984.peg. MetaNetX MNXR2454.
- N(2)-acetyl-L-ornithine + L-glutamate <-> N-acetyl-L-glutamate(2-) + Ornithine in the cytosol. ornithine transacetylase (EC 2.3.1.35), encoded by 1053226.3.2697_17.peg. MetaNetX MNXR32051.
- N-acetyl-L-glutamate(2-) + ATP -> N-acetyl-L-gamma-glutamyl phosphate(3-) + ADP in the cytosol. acetylglutamate kinase (EC 2.7.2.8), encoded by 1053226.3.746_19_1.peg. MetaNetX MNXR382.
- 4-Aminobutanoate + L-arginine <-> 4-Guanidinobutanoate + Ornithine in the cytosol. L-Arginine:glycine amidinotransferase, encoded by IIG_RS07815 or IIG_RS27955.
- 4-Guanidinobutanoate + H2O <-> 4-Aminobutanoate + Urea in the cytosol. 4-Guanidinobutanoate amidinohydrolase, encoded by IIG_RS02045.
- H2O + 2 H+ + Urea -> CO2 + 2 Ammonium in the cytosol. urease (EC 3.5.1.5), encoded by (IIG_RS06595 and IIG_RS06590 and IIG_RS06600) or ((WP_000582803.1 or IIG_RS06605) and (IIG_RS06615 or WP_000594929.1) and (WP_002165271.1 or IIG_RS06620) and (IIG_RS06610 or WP_002165270.1)). MetaNetX MNXR84402.
- Ornithine -> Ammonium + L-proline in the cytosol. ornithine cyclodeaminase (EC 4.3.1.12), encoded by 1053226.3.4042.peg. MetaNetX MNXR83536.
- NADP+ + L-proline <-> 1-Pyrroline-5-carboxylate + 2 H+ + NADPH in the cytosol. L-ProlineNADP+ 5-oxidoreductase (EC 1.5.1.2), encoded by (IIG_RS03730 or WP_002009930.1 or WP_002014956.1 or WP_002165558.1 or IIG_RS09710 or IIG_RS28605) or IIG_RS02805. MetaNetX MNXR7299.
- 2-Oxoglutarate + O2 + L-proline -> trans-4-hydroxy-L-proline + CO2 + Succinate in the cytosol. L-Proline,2-oxoglutarate:oxygen oxidoreductase (4-hydroxylating) (EC 1.14.11.2), encoded by IIG_RS03250. MetaNetX MNXR84019.
- trans-4-hydroxy-L-proline <-> cis-4-Hydroxy-D-proline in the cytosol. trans-4-Hydroxy-L-proline 2-epimerase (EC 5.1.1.8), encoded by IIG_RS10495. MetaNetX MNXR85052.
- cis-4-Hydroxy-D-proline + O2 -> 1-Pyrroline-4-hydroxy-2-carboxylate + Hydrogen peroxide + H+ in the cytosol. cis-4-Hydroxy-D-proline:oxygen oxidoreductase (deaminating) (EC 1.4.3.3), encoded by IIG_RS10490. MetaNetX MNXR5468.
- 1-Pyrroline-4-hydroxy-2-carboxylate + H2O + H+ <-> 2,5-Dioxopentanoate + Ammonium in the cytosol. 1-Pyrroline-4-hydroxy-2-carboxylate aminohydrolase (decyclizing) (EC 3.5.4.22), encoded by IIG_RS10505 or IIG_RS03860. MetaNetX MNXR93752.
- trans-4-hydroxy-L-proline + FAD <-> L-1-Pyrroline-3-hydroxy-5-carboxylate + FADH2 + H+ in the cytosol. Proline dehydrogenase (trans-4-Hydroxy-L-proline) (EC 1.5.99.8), encoded by IIG_RS23060. MetaNetX MNXR85051.
- NAD+ + L-proline -> 1-Pyrroline-5-carboxylate + 2 H+ + NADH in the cytosol. L-ProlineNAD+ 5-Oxidoreductase (EC 1.5.1.2, 1.5.99.8), encoded by IIG_RS09710 or IIG_RS28605 or IIG_RS03730 or WP_002014956.1 or WP_002009930.1 or WP_002165558.1. Rhea 14108; KEGG R01248; MetaNetX MNXR102303.
- FAD + L-proline -> 1-Pyrroline-5-carboxylate + FADH2 + H+ in the cytosol. Proline Dehydrogenase (EC 1.5.-.-, 1.5.99.8), encoded by IIG_RS23060. KEGG R10507; MetaNetX MNXR103187.
- L-proline <-> D-proline in the cytosol. proline racemase (EC 5.1.1.4), encoded by (WP_002166290.1 or WP_002161489.1) or IIG_RS10495. MetaNetX MNXR5681.
- 2-Oxoglutarate + Ornithine -> L-Glutamate 5-semialdehyde + L-glutamate in the cytosol. ornithine transaminase (EC 2.6.1.13), encoded by IIG_RS18195. MetaNetX MNXR32050.
- S-Adenosyl-L-methionine + H+ -> S-Adenosylmethioninamine + CO2 in the cytosol. Adenosylmethionine Decarboxylase (EC 4.1.1.50), encoded by IIG_RS22155 or IIG_RS01670. Rhea 15984; KEGG R00178; MetaNetX MNXR95455.
- Allophanate + H2O + 3 H+ -> 2 CO2 + 2 Ammonium in the cytosol. allophanate hydrolase (EC 3.5.1.54), encoded by IIG_RS09260 and IIG_RS09265. MetaNetX MNXR81667.
- 4-Guanidinobutanamide + H2O -> 4-Guanidinobutanoate + Ammonium in the cytosol. amidase (EC 3.5.1.4), encoded by IIG_RS04245. MetaNetX MNXR81677.
- H2O + 2-Phenylacetamide -> Ammonium + phenylacetate in the cytosol. amidase (EC 3.5.1.4), encoded by IIG_RS04245. MetaNetX MNXR81678.
- Acetamide + H2O -> Acetate + Ammonium in the cytosol. amidase (EC 3.5.1.4), encoded by IIG_RS04245. MetaNetX MNXR81680.
- Acrylamide + H2O -> acrylate + Ammonium in the cytosol. amidase (EC 3.5.1.4), encoded by IIG_RS04245. MetaNetX MNXR81681.
- L-arginine + H+ -> agmatinium(2+) + CO2 in the cytosol. arginine decarboxylase (EC 4.1.1.19), encoded by IIG_RS04605 or WP_002166367.1 or WP_002128878.1. MetaNetX MNXR778.
- agmatinium(2+) + H2O -> N-Carbamoylputrescine + Ammonium in the cytosol. Agmantine deiminase (EC 3.5.3.12), encoded by WP_002014187.1 or WP_002165318.1. MetaNetX MNXR81576.
- agmatinium(2+) + H2O -> Putrescine + Urea in the cytosol. agmatinase (EC 3.5.3.11), encoded by WP_002016350.1 or IIG_RS21400. MetaNetX MNXR558.
- Putrescine + Spermidine <-> trimethylenediaminium + Homospermidine in the cytosol. Spermidine:putrescine 4-aminobutyltransferase, encoded by (WP_002015129.1 or IIG_RS03150) or WP_002016390.1.
- 2 Putrescine <-> Homospermidine + Ammonium in the cytosol. Putrescine:putrescine 4-aminobutyltransferase (ammonia-forming), encoded by IIG_RS03150 or WP_002015129.1.
- 2-Oxoglutarate + Putrescine -> 4-Aminobutanal + L-glutamate in the cytosol. Putrescine Transaminase (EC 2.6.1.29), encoded by WP_002011496.1 or IIG_RS17175. MetaNetX MNXR32288.
- creatinine + H2O + H+ <-> N-Methylhydantoin + Ammonium in the cytosol. Creatinine iminohydrolase, encoded by IIG_RS03850.
- 2-Oxoglutarate + erythro-4-hydroxy-L-glutamate(1-) -> 4-hydroxy-2-oxoglutarate(2-) + L-glutamate in the cytosol. L-Erythro-4-Hydroxyglutamate:2-Oxoglutarate Aminotransferase (EC 2.6.1.1), encoded by WP_002011860.1 or IIG_RS25035 or IIG_RS09410 or IIG_RS26095 or IIG_RS14300 or IIG_RS05895 or IIG_RS16245. MetaNetX MNXR33771.
- gamma-glutamyl-gamma-butyraldehyde + H2O + NADP+ <-> gamma-glutamyl-gamma aminobutyric acid + 2 H+ + NADPH in the cytosol. gamma-glutamyl-gamma aminobutyric acid dehydrogenase (EC 1.2.1.-), encoded by IIG_RS05670 or WP_002014577.1 or WP_002109897.1 or IIG_RS12550. MetaNetX MNXR2598.
- gamma-glutamyl-gamma aminobutyric acid + H2O -> 4-Aminobutanoate + L-glutamate in the cytosol. gamma-glutamyl-gamma-aminobutyric acid hydrolase (EC 3.5.1.94), encoded by WP_002164966.1.
- gamma-glutamyl-gamma-butyraldehyde + H2O + NAD+ <-> gamma-glutamyl-gamma aminobutyric acid + 2 H+ + NADH in the cytosol. Gamma-glutamyl-gamma aminobutyric acid dehydrogenase, NAD (EC 1.2.1.-), encoded by WP_002109897.1 or IIG_RS05670 or WP_002014577.1 or IIG_RS12550. MetaNetX MNXR85589.
- ATP + Reduced glutathione + Spermidine -> ADP + Glutathionylspermidine + H+ + phosphate in the cytosol. Glutathionylspermidine synthetase (EC 6.3.1.8), encoded by WP_002011926.1. MetaNetX MNXR2823.
- S-Adenosyl-L-methionine + [Myeline basic protein] L-arginine <-> S-Adenosyl-L-homocysteine + H+ + [Myeline basic protein] N(omega)-methyl-L-arginine in the cytosol. S-Adenosyl-L-methionine:[myelin-basic-protein]-arginine N-omega methyltransferase, encoded by WP_002015125.1.
- 5-Methylthioadenosine + H2O -> 5-Methylthio-D-ribose + Adenine in the cytosol. methylthioadenosine nucleosidase (EC 3.2.2.16), encoded by (IIG_RS10315 or IIG_RS02595 or IIG_RS10310 or WP_002016571.1 or IIG_RS11785) and (IIG_RS02595 or IIG_RS10315 or WP_002165377.1 or IIG_RS10310 or IIG_RS11785). MetaNetX MNXR3638.
- 5-Methylthio-D-ribose + ATP -> 5-Methylthio-5-deoxy-D-ribose 1-phosphate + ADP + H+ in the cytosol. 5-methylthioribose kinase (EC 2.7.1.100), encoded by (IIG_RS04250 or IIG_RS26915) or WP_002167030.1. MetaNetX MNXR3651.
- 5-Methylthio-5-deoxy-D-ribose 1-phosphate <-> 5-Methylthio-5-deoxy-D-ribulose 1-phosphate in the cytosol. 5-Methylthioribose-1-Phosphate Isomerase (EC 5.3.1.23), encoded by IIG_RS26910 or IIG_RS04255. Rhea 19992; KEGG R04420; MetaNetX MNXR101759.
- 5-Methylthio-5-deoxy-D-ribulose 1-phosphate -> 2,3-diketo-5-methylthio-1-phosphopentane + H2O in the cytosol. 5-Methylthio-5-Deoxy-D-Ribulose 1-Phosphate Dehydratase (EC 4.2.1.109), encoded by IIG_RS04225 or WP_002165124.1. Rhea 15552; KEGG R07392; MetaNetX MNXR101445.
- L-arginine + H+ + NADPH + O2 -> H2O + NADP+ + N-(omega)-Hydroxyarginine in the cytosol. Nitric Oxide Synthase (Intermediate Forming) (EC 1.14.13.39), encoded by IIG_RS21035 or WP_002016433.1. MetaNetX MNXR102006.
- NADPH + 2 N-(omega)-Hydroxyarginine + 2 O2 -> 2 L-citrulline + 2 H2O + H+ + NADP+ + 2 Nitric oxide in the cytosol. N-(omega)-Hydroxyarginine,NADPH:oxygen oxidoreductase (nitric-oxide-forming) (EC 1.14.13.165), encoded by IIG_RS21035 or WP_002016433.1. MetaNetX MNXR79457.
- Acetyl-CoA + Spermidine -> N(1)-acetylspermidinium(2+) + CoA + H+ in the cytosol. Spermidine acetyltransferase (EC 2.3.1.57), encoded by IIG_RS22725 or WP_002166488.1. MetaNetX MNXR104491.
- Acetyl-CoA + Spermidine -> CoA + H+ + N(8)-acetylspermidinium(2+) in the cytosol. Spermidine acetyltransferase (N8) (EC 2.3.1.57, 2.6.1.29), encoded by WP_002166488.1 or IIG_RS22725. MetaNetX MNXR104492.